C5-Branched dibasic acid metabolism in Legionella pneumophila str. Corby
Subsystem of 400673.7 (emmamglass/PATHGENN), a genome-scale metabolic model of Legionella pneumophila str. Corby. It holds 3 reactions and 3 genes.
The model file names no subsystems; reactions are grouped by the subsystem or pathway that their identifiers have in BiGG, VMH, KEGG or MetaCyc, so a group may be only a fragment of its pathway.
Identifiers like aei:AOY20_13440 are KEGG genes, often of other species, which seem to stand in for this genome's matching genes.

- S-Citramalate + Succinyl-CoA <=> L-Citramalyl-CoA + Succinate in the cytosol. Succinyl-CoA:citramalate CoA-transferase (EC 2.8.3.7), encoded by aei:AOY20_13440.
- Itaconate + Succinyl-CoA <=> Itaconyl-CoA + Succinate in the cytosol. Succinyl-CoA:citramalate CoA-transferase (EC 2.8.3.20, 2.8.3.7), encoded by aei:AOY20_13440.
- ATP + CoA + Itaconate <=> ADP + Phosphate + Itaconyl-CoA in the cytosol. Itaconate--CoA ligase (ADP-forming) (EC 6.2.1.5), encoded by lph:LPV_0644 or lph:LPV_0645.

Genes: aei:AOY20_13440, lph:LPV_0644, lph:LPV_0645